One subsystem of KBase model GCF_001484605.1, a genome-scale metabolic model of Pseudarthrobacter sulfonivorans: 6 reactions and 12 genes.
The model file names no subsystems; reactions are grouped by the subsystem or pathway that their identifiers have in BiGG, VMH, KEGG or MetaCyc, so a group may be only a fragment of its pathway.

1. dTTP:alpha-D-glucose-1-phosphate thymidylyltransferase, EC 2.7.7.24
   Glucose-1-phosphate + TTP <=> PPi + dTDPglucose  (cytosol)
   Genes: AU252_RS18385
   KEGG R02328

2. dTDPglucose 4,6-hydro-lyase, EC 4.2.1.46
   dTDPglucose => H2O + dTDP-4-oxo-6-deoxy-D-glucose  (cytosol)
   Genes: AU252_RS18380
   KEGG R06513

3. dTDP-4-dehydro-6-deoxy-D-glucose 3,5-epimerase, EC 5.1.3.13
   dTDP-4-oxo-6-deoxy-D-glucose <=> dTDP-4-oxo-L-rhamnose  (cytosol)
   Genes: AU252_RS18375
   KEGG R06514

4. dTDP-6-deoxy-L-mannose:NADP+ 4-oxidoreductase, EC 1.1.1.133
   NADP + dTDP-rhamnose <=> NADPH + H+ + dTDP-4-oxo-L-rhamnose  (cytosol)
   Genes: AU252_RS18375
   KEGG R02777

5. 1D-myo-Inositol 3-phosphate phosphohydrolase, EC 3.1.3.25
   H2O + Inositol 3-phosphate => Phosphate + L-Inositol  (cytosol)
   Genes: AU252_RS01745 and AU252_RS03750
   KEGG R01187

6. myo-Inositol:NAD+ 2-oxidoreductase, EC 1.1.1.18
   NAD + L-Inositol <=> NADH + H+ + 2-Inosose  (cytosol)
   Genes: AU252_RS05980 and AU252_RS10955 and AU252_RS05970 and AU252_RS05935 and AU252_RS05945 and AU252_RS05995 and AU252_RS05940
   KEGG R01183

Subsystem: Streptomycin biosynthesis